One subsystem of Path2Models BMID000000142128, a genome-scale metabolic model of Chlamydia psittaci 01DC12: 14 reactions and 10 genes.
The model assigns no subsystems; reactions are grouped by the KEGG pathway of their KEGG reaction, so a group may be only a fragment of its pathway. Arrows are two-way because the pipeline did not curate directions.

1. D-fructose-1,6-bisphosphate D-glyceraldehyde-3-phosphate-lyase (glycerone-phosphate-forming), EC 4.1.2.13
   D-fructofuranose 1,6-bisphosphate(4-) <-> D-glyceraldehyde 3-phosphate + glycerone phosphate  (intracellular)
   Genes: BN356_4951
   KEGG R01068, R01070

2. Sedoheptulose-7-phosphate:D-glyceraldehyde-3-phosphate glycolaldehyde transferase, EC 2.2.1.1
   sedoheptulose 7-phosphate(2-) + D-glyceraldehyde 3-phosphate <-> D-xylulose 5-phosphate(2-) + D-ribose 5-phosphate  (intracellular)
   Genes: BN356_8601
   KEGG R01641

3. D-ribose-5-phosphate aldose-ketose-isomerase, EC 5.3.1.20, 5.3.1.6
   D-ribulose 5-phosphate(2-) <-> D-ribose 5-phosphate  (intracellular)
   Genes: BN356_6241
   KEGG R01056

4. D-Ribulose-5-phosphate 3-epimerase, EC 5.1.3.1
   D-xylulose 5-phosphate(2-) <-> D-ribulose 5-phosphate(2-)  (intracellular)
   Genes: BN356_5481
   KEGG R01529

5. 6-phospho-D-gluconate:NADP+ 2-oxidoreductase (decarboxylating), EC 1.1.1.-, 1.1.1.44
   CO(2) + D-ribulose 5-phosphate(2-) + NADPH <-> 6-phosphonatooxy-D-gluconate + NADP(+)  (intracellular)
   Genes: BN356_4281
   KEGG R01528

6. 6-Phospho-D-glucono-1,5-lactone lactonohydrolase, EC 3.1.1.31
   H2O + 6-O-phosphono-D-glucono-1,5-lactone <-> H(+) + 6-phosphonatooxy-D-gluconate  (intracellular)
   Genes: BN356_5361
   KEGG R02035

7. D-glucose-6-phosphate:NADP+ 1-oxidoreductase, EC 1.1.1.49
   H(+) + 6-O-phosphono-D-glucono-1,5-lactone + NADPH <-> NADP(+) + beta-D-glucose 6-phosphate(2-)  (intracellular)
   Genes: BN356_5371
   KEGG R00835, R02736

8. alpha-D-Glucose 6-phosphate ketol-isomerase, EC 5.1.3.15, 5.3.1.9
   alpha-D-glucose 6-phosphate(2-) <-> beta-D-glucose 6-phosphate(2-)  (intracellular)
   Genes: BN356_7241
   KEGG R02739

9. D-Fructose 6-phosphate:D-glyceraldehyde-3-phosphate glycolaldehyde transferase, EC 2.2.1.1
   D-xylulose 5-phosphate(2-) + D-erythrose 4-phosphate(2-) <-> D-glyceraldehyde 3-phosphate + beta-D-fructofuranose 6-phosphate(2-)  (intracellular)
   Genes: BN356_8601
   KEGG R01067, R01830

10. sedoheptulose-7-phosphate:D-glyceraldehyde-3-phosphate glyceronetransferase, EC 2.2.1.2
   D-erythrose 4-phosphate(2-) + beta-D-fructofuranose 6-phosphate(2-) <-> sedoheptulose 7-phosphate(2-) + D-glyceraldehyde 3-phosphate  (intracellular)
   Genes: BN356_6771
   KEGG R01827, R08575

11. ATP:D-fructose-6-phosphate 1-phosphotransferase, EC 2.7.1.11
   H(+) + D-fructofuranose 1,6-bisphosphate(4-) + ADP <-> ATP + beta-D-fructofuranose 6-phosphate(2-)  (intracellular)
   Genes: BN356_5961
   KEGG R00756, R04779

12. alpha-D-Glucose 6-phosphate ketol-isomerase, EC 5.3.1.9
   beta-D-fructofuranose 6-phosphate(2-) <-> alpha-D-glucose 6-phosphate(2-)  (intracellular)
   Genes: BN356_7241
   KEGG R02740

13. D-Fructose-1,6-bisphosphate 1-phosphohydrolase, EC 3.1.3.11
   H2O + D-fructofuranose 1,6-bisphosphate(4-) <-> beta-D-fructofuranose 6-phosphate(2-) + phosphate  (intracellular)
   Genes: BN356_5961
   KEGG R00762, R04780

14. ADP:D-fructose-6-phosphate 1-phosphotransferase, EC 2.7.1.146
   H(+) + AMP + D-fructofuranose 1,6-bisphosphate(4-) <-> ADP + beta-D-fructofuranose 6-phosphate(2-)  (intracellular)
   Genes: BN356_5961
   KEGG R05805, R09084

Subsystem: Pentose phosphate pathway